Carbon metabolism - Algoriphagus halophilus
KEGG pathway ahap01200
Organism: Algoriphagus halophilus (Prokaryotes > Bacteria > Bacteroidota > Algoriphagus)
Projected from a reference pathway through KEGG orthologs, so not all of it need apply to this organism.
Only part of this genome's gene assignments is listed here.
Class: Pathway map

Carbon metabolism is the most basic aspect of life. This map presents an overall view of central carbon metabolism, where the number of carbons is shown for each compound denoted by a circle, excluding a cofactor (CoA, CoM, THF, or THMPT) that is replaced by an asterisk. The map contains carbon utilization pathways of glycolysis (map00010), pentose phosphate pathway (map00030), and citrate cycle (map00020), and six known carbon fixation pathways (map00710 and map00720) as well as some pathways of methane metabolism (map00680). The six carbon fixation pathways are: (1) reductive pentose phosphate cycle (Calvin cycle) in plants and cyanobacteria that perform oxygenic photosynthesis, (2) reductive citrate cycle in photosynthetic green sulfur bacteria and some chemolithoautotrophs, (3) 3-hydroxypropionate bi-cycle in photosynthetic green nonsulfur bacteria, two variants of 4-hydroxybutyrate pathways in Crenarchaeota called (4) hydroxypropionate-hydroxybutyrate cycle and (5) dicarboxylate-hydroxybutyrate cycle, and (6) reductive acetyl-CoA pathway in methanogenic bacteria.

Glycine cleavage system (module M00621, complete in this genome):
1) Glycine + Lipoylprotein <=> [Protein]-S8-aminomethyldihydrolipoyllysine + CO2 (R03425, EC 1.4.4.2). Catalysed by glycine cleavage system P protein (glycine dehydrogenase): gcvP (V8V91_11795).
2) [Protein]-S8-aminomethyldihydrolipoyllysine + Tetrahydrofolate <=> Dihydrolipoylprotein + 5,10-Methylenetetrahydrofolate + Ammonia (R04125, EC 2.1.2.10). Catalysed by glycine cleavage system T protein (aminomethyltransferase): gcvT (V8V91_24705).
3) Dihydrolipoylprotein => Lipoylprotein. Dihydrolipoylprotein + NAD+ <=> Lipoylprotein + NADH + H+ (R03815, EC 1.8.1.4). Catalysed by dihydrolipoyl dehydrogenase: lpdA (V8V91_12280), lpdA (V8V91_20615).
4) From the substrate of step 2: Glycine + Tetrahydrofolate => Ammonia + 5,10-Methylenetetrahydrofolate. Glycine + Tetrahydrofolate + NAD+ <=> 5,10-Methylenetetrahydrofolate + Ammonia + CO2 + NADH + H+ (R01221, EC 1.4.1.27). Catalysed by glycine cleavage system P protein (glycine dehydrogenase): gcvP; dihydrolipoyl dehydrogenase: lpdA; glycine cleavage system T protein (aminomethyltransferase): gcvT; glycine cleavage system H protein: gcvH (V8V91_22715).

Pentose phosphate pathway, non-oxidative phase, fructose-6P => ribose-5P (module M00007, complete in this genome):
1) D-Fructose 6-phosphate + D-Glyceraldehyde 3-phosphate <=> D-Erythrose 4-phosphate + D-Xylulose 5-phosphate. Reaction R01067.
2) D-Erythrose 4-phosphate + D-Fructose 6-phosphate <=> Sedoheptulose 7-phosphate + D-Glyceraldehyde 3-phosphate. Sedoheptulose 7-phosphate + D-Glyceraldehyde 3-phosphate <=> D-Erythrose 4-phosphate + D-Fructose 6-phosphate (R08575, EC 2.2.1.2). Catalysed by transaldolase: fsa (V8V91_08260).
3) Sedoheptulose 7-phosphate + D-Glyceraldehyde 3-phosphate <=> D-Ribose 5-phosphate + D-Xylulose 5-phosphate. Reaction R01641.
4) D-Xylulose 5-phosphate <=> D-Ribulose 5-phosphate. D-Ribulose 5-phosphate <=> D-Xylulose 5-phosphate (R01529, EC 5.1.3.1). Catalysed by ribulose-phosphate 3-epimerase: rpe (V8V91_00305).
5) D-Ribulose 5-phosphate <=> D-Ribose 5-phosphate. D-Ribose 5-phosphate <=> D-Ribulose 5-phosphate (R01056, EC 5.3.1.6). Catalysed by ribose 5-phosphate isomerase B: rpiB (V8V91_17005).

Reductive pentose phosphate cycle (Calvin cycle) (module M00165, partly present):
1) CO2 + D-Ribulose 1,5-bisphosphate => 3-Phospho-D-glycerate. Reaction R00024.
2) 3-Phospho-D-glycerate <=> 3-Phospho-D-glyceroyl phosphate. Reaction R01512.
3) 3-Phospho-D-glyceroyl phosphate <=> D-Glyceraldehyde 3-phosphate. D-Glyceraldehyde 3-phosphate + Orthophosphate + NAD+ <=> 3-Phospho-D-glyceroyl phosphate + NADH + H+ (R01061, EC 1.2.1.12). Catalysed by glyceraldehyde 3-phosphate dehydrogenase (phosphorylating): gap (V8V91_02090), gap (V8V91_20450).
4) D-Glyceraldehyde 3-phosphate <=> Glycerone phosphate (R01015, EC 5.3.1.1). Catalysed by triosephosphate isomerase (TIM): tpiA (V8V91_13435).
5) D-Glyceraldehyde 3-phosphate + Glycerone phosphate <=> D-Fructose 1,6-bisphosphate. D-Fructose 1,6-bisphosphate <=> Glycerone phosphate + D-Glyceraldehyde 3-phosphate (R01068, EC 4.1.2.13). Catalysed by fructose-bisphosphate aldolase, class II: fbaA (V8V91_26390).
6) D-Fructose 1,6-bisphosphate => D-Fructose 6-phosphate. D-Fructose 1,6-bisphosphate + H2O <=> D-Fructose 6-phosphate + Orthophosphate (R00762, EC 3.1.3.11). Catalysed by fructose-1,6-bisphosphatase I: fbp (V8V91_11900).
7) D-Fructose 6-phosphate + D-Glyceraldehyde 3-phosphate <=> D-Erythrose 4-phosphate + D-Xylulose 5-phosphate. Reaction R01067.
8) D-Erythrose 4-phosphate + Glycerone phosphate => Sedoheptulose 1,7-bisphosphate. Sedoheptulose 1,7-bisphosphate <=> Glycerone phosphate + D-Erythrose 4-phosphate (R01829, EC 4.1.2.13). Catalysed by fructose-bisphosphate aldolase, class II: fbaA.
9) From the product of step 7: D-Erythrose 4-phosphate + D-Fructose 6-phosphate <=> Sedoheptulose 7-phosphate + D-Glyceraldehyde 3-phosphate. Reaction R08575 (fsa), as in step 2 of module M00007.
10) From the product of step 8: Sedoheptulose 1,7-bisphosphate => Sedoheptulose 7-phosphate. Reaction R01845.
11) Sedoheptulose 7-phosphate + D-Glyceraldehyde 3-phosphate <=> D-Ribose 5-phosphate + D-Xylulose 5-phosphate. Reaction R01641.
12) D-Ribose 5-phosphate <=> D-Ribulose 5-phosphate. Reaction R01056 (rpiB), as in step 5 of module M00007.
13) From the product of step 11: D-Xylulose 5-phosphate <=> D-Ribulose 5-phosphate. Reaction R01529 (rpe), as in step 4 of module M00007.
14) D-Ribulose 5-phosphate => D-Ribulose 1,5-bisphosphate. Reaction R01523.

Pentose phosphate pathway (Pentose phosphate cycle) (module M00004, partly present):
1) beta-D-Glucose 6-phosphate => D-Glucono-1,5-lactone 6-phosphate. beta-D-Glucose 6-phosphate + NADP+ <=> D-Glucono-1,5-lactone 6-phosphate + NADPH + H+ (R02736, EC 1.1.1.363, 1.1.1.49). Catalysed by glucose-6-phosphate 1-dehydrogenase: zwf (V8V91_13330). Alternatively: beta-D-Glucose 6-phosphate + NAD+ <=> D-Glucono-1,5-lactone 6-phosphate + NADH + H+ (R10907, EC 1.1.1.363). Catalysed by glucose-6-phosphate 1-dehydrogenase: zwf.
2) D-Glucono-1,5-lactone 6-phosphate => 6-Phospho-D-gluconate. D-Glucono-1,5-lactone 6-phosphate + H2O <=> 6-Phospho-D-gluconate (R02035, EC 3.1.1.31). Catalysed by 6-phosphogluconolactonase: pgl (V8V91_13325).
3) 6-Phospho-D-gluconate => D-Ribulose 5-phosphate. Reaction R01528 or R10221.
4) D-Ribulose 5-phosphate <=> D-Xylulose 5-phosphate. Reaction R01529 (rpe), as in step 4 of module M00007.
5) From the product of step 3: D-Ribulose 5-phosphate <=> D-Ribose 5-phosphate. Reaction R01056 (rpiB), as in step 5 of module M00007.
6) D-Ribose 5-phosphate + D-Xylulose 5-phosphate <=> Sedoheptulose 7-phosphate + D-Glyceraldehyde 3-phosphate. Reaction R01641.
7) Sedoheptulose 7-phosphate + D-Glyceraldehyde 3-phosphate <=> D-Erythrose 4-phosphate + D-Fructose 6-phosphate. Reaction R08575 (fsa), as in step 2 of module M00007.
8) D-Erythrose 4-phosphate + D-Xylulose 5-phosphate <=> D-Fructose 6-phosphate + D-Glyceraldehyde 3-phosphate. Reaction R01067.
9) D-Fructose 6-phosphate <=> alpha-D-Glucose 6-phosphate. Reaction R13199.
10) alpha-D-Glucose 6-phosphate => beta-D-Glucose 6-phosphate. Reaction R02739.

Glycolysis (Embden-Meyerhof pathway), glucose => pyruvate (module M00001, partly present):
1) alpha-D-Glucose => alpha-D-Glucose 6-phosphate. Reaction R01786 or R02189 or R09085.
2) alpha-D-Glucose 6-phosphate <=> D-Fructose 6-phosphate. Reaction R13199.
3) D-Fructose 6-phosphate => D-Fructose 1,6-bisphosphate. ATP + D-Fructose 6-phosphate <=> ADP + D-Fructose 1,6-bisphosphate (R00756, EC 2.7.1.11). Catalysed by 6-phosphofructokinase 1: pfkA (V8V91_25360).
4) D-Fructose 1,6-bisphosphate <=> Glycerone phosphate + D-Glyceraldehyde 3-phosphate. Reaction R01068 (fbaA), as in step 5 of module M00165.
5) Glycerone phosphate <=> D-Glyceraldehyde 3-phosphate. Reaction R01015 (tpiA), as in step 4 of module M00165.
6) D-Glyceraldehyde 3-phosphate <=> 3-Phospho-D-glyceroyl phosphate. Reaction R01061 (gap), as in step 3 of module M00165.
7) 3-Phospho-D-glyceroyl phosphate <=> 3-Phospho-D-glycerate. Reaction R01512.
8) 3-Phospho-D-glycerate <=> 2-Phospho-D-glycerate. Reaction R01518.
9) 2-Phospho-D-glycerate <=> Phosphoenolpyruvate. 2-Phospho-D-glycerate <=> Phosphoenolpyruvate + H2O (R00658, EC 4.2.1.11). Catalysed by enolase 1/2/3: eno (V8V91_19900).
10) Phosphoenolpyruvate => Pyruvate. ATP + Pyruvate <=> ADP + Phosphoenolpyruvate (R00200, EC 2.7.1.40). Catalysed by pyruvate kinase: pyk (V8V91_25300).

Further reactions:
- Acetyl-CoA => Malonyl-CoA. ATP + Acetyl-CoA + HCO3- <=> ADP + Orthophosphate + Malonyl-CoA (R00742, EC 6.4.1.2). Catalysed by acetyl-CoA carboxylase, biotin carboxylase subunit: accC (V8V91_00020), accC (V8V91_27395); acetyl-CoA carboxylase carboxyl transferase subunit beta: accD (V8V91_18245); acetyl-CoA carboxylase biotin carboxyl carrier protein: accB (V8V91_27400).
- Propanoyl-CoA => (S)-Methylmalonyl-CoA. ATP + Propanoyl-CoA + HCO3- <=> ADP + Orthophosphate + (S)-Methylmalonyl-CoA (R01859, EC 6.4.1.3). Catalysed by propionyl-CoA carboxylase beta subunit: V8V91_11445.
- (S)-Methylmalonyl-CoA => (R)-Methylmalonyl-CoA. (R)-Methylmalonyl-CoA <=> (S)-Methylmalonyl-CoA (R02765, EC 5.1.99.1). Catalysed by methylmalonyl-CoA/ethylmalonyl-CoA epimerase: mce (V8V91_24715).
- Fumarate <=> (S)-Malate. (S)-Malate <=> Fumarate + H2O (R01082, EC 4.2.1.2). Catalysed by fumarate hydratase, class II: fumC (V8V91_13710).
- Oxaloacetate <=> (S)-Malate. (S)-Malate + NAD+ <=> Oxaloacetate + NADH + H+ (R00342, EC 1.1.1.37). Catalysed by malate dehydrogenase: mdh (V8V91_19975).
- Succinate <=> Succinyl-CoA. ATP + Succinate + CoA <=> ADP + Orthophosphate + Succinyl-CoA (R00405, EC 6.2.1.5). Catalysed by succinyl-CoA synthetase alpha subunit: sucD (V8V91_21210); succinyl-CoA synthetase beta subunit: sucC (V8V91_03745).
- (2S)-Ethylmalonyl-CoA <=> (2R)-Ethylmalonyl-CoA (R09979, EC 5.1.99.1). Catalysed by methylmalonyl-CoA/ethylmalonyl-CoA epimerase: mce.
- Glycine => L-Serine. 5,10-Methylenetetrahydrofolate + Glycine + H2O <=> Tetrahydrofolate + L-Serine (R00945, EC 2.1.2.1). Catalysed by glycine hydroxymethyltransferase: glyA (V8V91_16995).
- 5,10-Methylenetetrahydrofolate => 5-Methyltetrahydrofolate. 5-Methyltetrahydrofolate + NAD+ <=> 5,10-Methylenetetrahydrofolate + NADH + H+ (R07168, EC 1.5.1.54). Catalysed by methylenetetrahydrofolate reductase (NADH): metF (V8V91_26805).
- Citrate <=> Isocitrate (R01324, EC 4.2.1.3). Catalysed by aconitate hydratase A / 2-methylisocitrate dehydratase: V8V91_25185.
- (Z)-But-2-ene-1,2,3-tricarboxylate <=> (2S,3R)-3-Hydroxybutane-1,2,3-tricarboxylate. (2S,3R)-3-Hydroxybutane-1,2,3-tricarboxylate <=> (Z)-But-2-ene-1,2,3-tricarboxylate + H2O (R04425, EC 4.2.1.99). Catalysed by aconitate hydratase A / 2-methylisocitrate dehydratase: V8V91_25185.
- Pyruvate => Acetyl-CoA. Pyruvate + CoA + NAD+ <=> Acetyl-CoA + CO2 + NADH + H+ (R00209, EC 1.2.1.104). Catalysed by dihydrolipoyl dehydrogenase: lpdA.
- (S)-3-Hydroxybutanoyl-CoA <=> Acetoacetyl-CoA. (S)-3-Hydroxybutanoyl-CoA + NADP+ <=> Acetoacetyl-CoA + NADPH + H+ (R01976, EC 1.1.1.157). Catalysed by 3-hydroxybutyryl-CoA dehydrogenase: V8V91_02970.
- 2-Oxoglutarate => Succinyl-CoA. 2-Oxoglutarate + CoA + NAD+ <=> Succinyl-CoA + CO2 + NADH + H+ (R08549, EC 1.2.1.105). Catalysed by dihydrolipoyl dehydrogenase: lpdA.
- L-Serine => Ammonia + Pyruvate. L-Serine <=> Pyruvate + Ammonia (R00220, EC 4.3.1.17). Catalysed by L-serine dehydratase: sdaAB (V8V91_00050), V8V91_23820.

Modules complete in this genome:
- Pentose phosphate pathway, non-oxidative phase, fructose-6P => ribose-5P (M00007)
- Glycine cleavage system (M00621)
